Metabolic pathways - Yersinia rochesterensis (part 1 of 9)
KEGG pathway ykr01100
Organism: Yersinia rochesterensis (Prokaryotes > Bacteria > Enterobacteria > Yersinia)
Projected from a reference pathway through KEGG orthologs, so not all of it need apply to this organism.
Class: Pathway map

## Fatty acid biosynthesis, elongation (module M00083, complete in this genome)
(1) Acetyl-[acyl-carrier protein] + Malonyl-[acyl-carrier protein] <=> Acetoacetyl-[acp]. Acetyl-[acyl-carrier protein] + Malonyl-[acyl-carrier protein] <=> Acetoacetyl-[acp] + CO2 + Acyl-carrier protein (R04355, EC 2.3.1.179, 2.3.1.41). Catalysed by 3-oxoacyl-[acyl-carrier-protein] synthase I: CH54_3869; 3-oxoacyl-[acyl-carrier-protein] synthase II: CH54_1661, fabF (CH54_7), fabF (CH54_80).
(2) Acetoacetyl-[acp] <=> (3R)-3-Hydroxybutanoyl-[acyl-carrier protein]. (3R)-3-Hydroxybutanoyl-[acyl-carrier protein] + NADP+ <=> Acetoacetyl-[acp] + NADPH + H+ (R04533, EC 1.1.1.100). Catalysed by 3-oxoacyl-[acyl-carrier protein] reductase: CH54_1658, CH54_387, fabG (CH54_78).
(3) (3R)-3-Hydroxybutanoyl-[acyl-carrier protein] <=> But-2-enoyl-[acyl-carrier protein]. (3R)-3-Hydroxybutanoyl-[acyl-carrier protein] <=> But-2-enoyl-[acyl-carrier protein] + H2O (R04428, EC 4.2.1.59). Catalysed by 3-hydroxyacyl-[acyl-carrier protein] dehydratase / trans-2-decenoyl-[acyl-carrier protein] isomerase: fabA (CH54_9); 3-hydroxyacyl-[acyl-carrier-protein] dehydratase: fabZ (CH54_3531).
(4) But-2-enoyl-[acyl-carrier protein] <=> Butyryl-[acp]. Butyryl-[acp] + NAD+ <=> But-2-enoyl-[acyl-carrier protein] + NADH + H+ (R04429, EC 1.3.1.9). Catalysed by enoyl-[acyl-carrier protein] reductase / trans-2-enoyl-CoA reductase (NAD+): CH54_2502.
(5) Butyryl-[acp] + Malonyl-[acyl-carrier protein] <=> 3-Oxohexanoyl-[acp]. Butyryl-[acp] + Malonyl-[acyl-carrier protein] <=> 3-Oxohexanoyl-[acp] + CO2 + Acyl-carrier protein (R04952, EC 2.3.1.179, 2.3.1.41). Catalysed by 3-oxoacyl-[acyl-carrier-protein] synthase I: CH54_3869; 3-oxoacyl-[acyl-carrier-protein] synthase II: CH54_1661, fabF.
(6) 3-Oxohexanoyl-[acp] <=> (3R)-3-Hydroxyhexanoyl-[acyl-carrier protein]. (3R)-3-Hydroxyhexanoyl-[acyl-carrier protein] + NADP+ <=> 3-Oxohexanoyl-[acp] + NADPH + H+ (R04953, EC 1.1.1.100). Catalysed by 3-oxoacyl-[acyl-carrier protein] reductase: CH54_1658, CH54_387, fabG.
(7) (3R)-3-Hydroxyhexanoyl-[acyl-carrier protein] <=> trans-Hex-2-enoyl-[acp]. (3R)-3-Hydroxyhexanoyl-[acyl-carrier protein] <=> trans-Hex-2-enoyl-[acp] + H2O (R04954, EC 4.2.1.59). Catalysed by 3-hydroxyacyl-[acyl-carrier protein] dehydratase / trans-2-decenoyl-[acyl-carrier protein] isomerase: fabA; 3-hydroxyacyl-[acyl-carrier-protein] dehydratase: fabZ.
(8) trans-Hex-2-enoyl-[acp] <=> Hexanoyl-[acp]. Hexanoyl-[acp] + NAD+ <=> trans-Hex-2-enoyl-[acp] + NADH + H+ (R04955, EC 1.3.1.9). Catalysed by enoyl-[acyl-carrier protein] reductase / trans-2-enoyl-CoA reductase (NAD+): CH54_2502.
(9) Hexanoyl-[acp] + Malonyl-[acyl-carrier protein] <=> 3-Oxooctanoyl-[acp]. Hexanoyl-[acp] + Malonyl-[acyl-carrier protein] <=> 3-Oxooctanoyl-[acp] + CO2 + Acyl-carrier protein (R04957, EC 2.3.1.179, 2.3.1.41). Catalysed by 3-oxoacyl-[acyl-carrier-protein] synthase I: CH54_3869; 3-oxoacyl-[acyl-carrier-protein] synthase II: CH54_1661, fabF.
(10) 3-Oxooctanoyl-[acp] <=> (3R)-3-Hydroxyoctanoyl-[acyl-carrier protein]. (3R)-3-Hydroxyoctanoyl-[acyl-carrier protein] + NADP+ <=> 3-Oxooctanoyl-[acp] + NADPH + H+ (R04536, EC 1.1.1.100). Catalysed by 3-oxoacyl-[acyl-carrier protein] reductase: CH54_1658, CH54_387, fabG.
(11) (3R)-3-Hydroxyoctanoyl-[acyl-carrier protein] <=> trans-Oct-2-enoyl-[acp]. (3R)-3-Hydroxyoctanoyl-[acyl-carrier protein] <=> trans-Oct-2-enoyl-[acp] + H2O (R04537, EC 4.2.1.59). Catalysed by 3-hydroxyacyl-[acyl-carrier protein] dehydratase / trans-2-decenoyl-[acyl-carrier protein] isomerase: fabA; 3-hydroxyacyl-[acyl-carrier-protein] dehydratase: fabZ.
(12) trans-Oct-2-enoyl-[acp] <=> Octanoyl-[acp]. Octanoyl-[acp] + NAD+ <=> trans-Oct-2-enoyl-[acp] + NADH + H+ (R04958, EC 1.3.1.9). Catalysed by enoyl-[acyl-carrier protein] reductase / trans-2-enoyl-CoA reductase (NAD+): CH54_2502.
(13) Octanoyl-[acp] + Malonyl-[acyl-carrier protein] <=> 3-Oxodecanoyl-[acp]. Octanoyl-[acp] + Malonyl-[acyl-carrier protein] <=> 3-Oxodecanoyl-[acp] + CO2 + Acyl-carrier protein (R04960, EC 2.3.1.179, 2.3.1.41). Catalysed by 3-oxoacyl-[acyl-carrier-protein] synthase I: CH54_3869; 3-oxoacyl-[acyl-carrier-protein] synthase II: CH54_1661, fabF.
(14) 3-Oxodecanoyl-[acp] <=> (3R)-3-Hydroxydecanoyl-[acyl-carrier protein]. (3R)-3-Hydroxydecanoyl-[acyl-carrier protein] + NADP+ <=> 3-Oxodecanoyl-[acp] + NADPH (R04534, EC 1.1.1.100). Catalysed by 3-oxoacyl-[acyl-carrier protein] reductase: CH54_1658, CH54_387, fabG.
(15) (3R)-3-Hydroxydecanoyl-[acyl-carrier protein] <=> trans-Dec-2-enoyl-[acp]. (3R)-3-Hydroxydecanoyl-[acyl-carrier protein] <=> trans-Dec-2-enoyl-[acp] + H2O (R04535, EC 4.2.1.59). Catalysed by 3-hydroxyacyl-[acyl-carrier protein] dehydratase / trans-2-decenoyl-[acyl-carrier protein] isomerase: fabA; 3-hydroxyacyl-[acyl-carrier-protein] dehydratase: fabZ.
(16) trans-Dec-2-enoyl-[acp] <=> Decanoyl-[acp]. Decanoyl-[acp] + NAD+ <=> trans-Dec-2-enoyl-[acp] + NADH + H+ (R04961, EC 1.3.1.9). Catalysed by enoyl-[acyl-carrier protein] reductase / trans-2-enoyl-CoA reductase (NAD+): CH54_2502.
(17) Decanoyl-[acp] + Malonyl-[acyl-carrier protein] <=> 3-Oxododecanoyl-[acp]. Decanoyl-[acp] + Malonyl-[acyl-carrier protein] <=> 3-Oxododecanoyl-[acp] + CO2 + Acyl-carrier protein (R04963, EC 2.3.1.179, 2.3.1.41). Catalysed by 3-oxoacyl-[acyl-carrier-protein] synthase I: CH54_3869; 3-oxoacyl-[acyl-carrier-protein] synthase II: CH54_1661, fabF.
(18) 3-Oxododecanoyl-[acp] <=> (3R)-3-Hydroxydodecanoyl-[acyl-carrier protein]. (3R)-3-Hydroxydodecanoyl-[acyl-carrier protein] + NADP+ <=> 3-Oxododecanoyl-[acp] + NADPH + H+ (R04964, EC 1.1.1.100). Catalysed by 3-oxoacyl-[acyl-carrier protein] reductase: CH54_1658, CH54_387, fabG.
(19) (3R)-3-Hydroxydodecanoyl-[acyl-carrier protein] <=> trans-Dodec-2-enoyl-[acp]. (3R)-3-Hydroxydodecanoyl-[acyl-carrier protein] <=> trans-Dodec-2-enoyl-[acp] + H2O (R04965, EC 4.2.1.59). Catalysed by 3-hydroxyacyl-[acyl-carrier protein] dehydratase / trans-2-decenoyl-[acyl-carrier protein] isomerase: fabA; 3-hydroxyacyl-[acyl-carrier-protein] dehydratase: fabZ.
(20) trans-Dodec-2-enoyl-[acp] <=> Dodecanoyl-[acyl-carrier protein]. Dodecanoyl-[acyl-carrier protein] + NAD+ <=> trans-Dodec-2-enoyl-[acp] + NADH + H+ (R04724, EC 1.3.1.9). Catalysed by enoyl-[acyl-carrier protein] reductase / trans-2-enoyl-CoA reductase (NAD+): CH54_2502.
(21) Dodecanoyl-[acyl-carrier protein] + Malonyl-[acyl-carrier protein] <=> 3-Oxotetradecanoyl-[acp]. Dodecanoyl-[acyl-carrier protein] + Malonyl-[acyl-carrier protein] <=> 3-Oxotetradecanoyl-[acp] + CO2 + Acyl-carrier protein (R04726, EC 2.3.1.179, 2.3.1.41). Catalysed by 3-oxoacyl-[acyl-carrier-protein] synthase I: CH54_3869; 3-oxoacyl-[acyl-carrier-protein] synthase II: CH54_1661, fabF.
(22) 3-Oxotetradecanoyl-[acp] <=> (3R)-3-Hydroxytetradecanoyl-[acyl-carrier protein]. (3R)-3-Hydroxytetradecanoyl-[acyl-carrier protein] + NADP+ <=> 3-Oxotetradecanoyl-[acp] + NADPH + H+ (R04566, EC 1.1.1.100). Catalysed by 3-oxoacyl-[acyl-carrier protein] reductase: CH54_1658, CH54_387, fabG.
(23) (3R)-3-Hydroxytetradecanoyl-[acyl-carrier protein] <=> trans-Tetradec-2-enoyl-[acp]. (3R)-3-Hydroxytetradecanoyl-[acyl-carrier protein] <=> trans-Tetradec-2-enoyl-[acp] + H2O (R04568, EC 4.2.1.59). Catalysed by 3-hydroxyacyl-[acyl-carrier protein] dehydratase / trans-2-decenoyl-[acyl-carrier protein] isomerase: fabA; 3-hydroxyacyl-[acyl-carrier-protein] dehydratase: fabZ.
(24) trans-Tetradec-2-enoyl-[acp] <=> Tetradecanoyl-[acp]. Tetradecanoyl-[acp] + NAD+ <=> trans-Tetradec-2-enoyl-[acp] + NADH + H+ (R04966, EC 1.3.1.9). Catalysed by enoyl-[acyl-carrier protein] reductase / trans-2-enoyl-CoA reductase (NAD+): CH54_2502.
(25) Tetradecanoyl-[acp] + Malonyl-[acyl-carrier protein] <=> 3-Oxohexadecanoyl-[acp]. Tetradecanoyl-[acp] + Malonyl-[acyl-carrier protein] <=> 3-Oxohexadecanoyl-[acp] + CO2 + Acyl-carrier protein (R04968, EC 2.3.1.179, 2.3.1.41). Catalysed by 3-oxoacyl-[acyl-carrier-protein] synthase I: CH54_3869; 3-oxoacyl-[acyl-carrier-protein] synthase II: CH54_1661, fabF.
(26) 3-Oxohexadecanoyl-[acp] <=> (3R)-3-Hydroxypalmitoyl-[acyl-carrier protein]. (3R)-3-Hydroxypalmitoyl-[acyl-carrier protein] + NADP+ <=> 3-Oxohexadecanoyl-[acp] + NADPH + H+ (R04543, EC 1.1.1.100). Catalysed by 3-oxoacyl-[acyl-carrier protein] reductase: CH54_1658, CH54_387, fabG.
(27) (3R)-3-Hydroxypalmitoyl-[acyl-carrier protein] <=> trans-Hexadec-2-enoyl-[acp]. (3R)-3-Hydroxypalmitoyl-[acyl-carrier protein] <=> trans-Hexadec-2-enoyl-[acp] + H2O (R04544, EC 4.2.1.59). Catalysed by 3-hydroxyacyl-[acyl-carrier protein] dehydratase / trans-2-decenoyl-[acyl-carrier protein] isomerase: fabA; 3-hydroxyacyl-[acyl-carrier-protein] dehydratase: fabZ.
(28) trans-Hexadec-2-enoyl-[acp] <=> Hexadecanoyl-[acp]. Hexadecanoyl-[acp] + NAD+ <=> trans-Hexadec-2-enoyl-[acp] + NADH + H+ (R04969, EC 1.3.1.9). Catalysed by enoyl-[acyl-carrier protein] reductase / trans-2-enoyl-CoA reductase (NAD+): CH54_2502.

## beta-Oxidation (module M00087, complete in this genome)
(1) Palmitoyl-CoA <=> trans-Hexadec-2-enoyl-CoA. Palmitoyl-CoA + FAD <=> trans-Hexadec-2-enoyl-CoA + FADH2 (R01279, EC 1.3.99.-). Catalysed by acyl-CoA dehydrogenase: CH54_3579.
(2) trans-Hexadec-2-enoyl-CoA <=> (S)-3-Hydroxyhexadecanoyl-CoA. (S)-3-Hydroxyhexadecanoyl-CoA <=> trans-Hexadec-2-enoyl-CoA + H2O (R04738, EC 4.2.1.17). Catalysed by 3-hydroxyacyl-CoA dehydrogenase / enoyl-CoA hydratase / 3-hydroxybutyryl-CoA epimerase: fadJ (CH54_3859); 3-hydroxyacyl-CoA dehydrogenase / enoyl-CoA hydratase / 3-hydroxybutyryl-CoA epimerase / enoyl-CoA isomerase: fadB (CH54_2852).
(3) (S)-3-Hydroxyhexadecanoyl-CoA <=> 3-Oxopalmitoyl-CoA. (S)-3-Hydroxyhexadecanoyl-CoA + NAD+ <=> 3-Oxopalmitoyl-CoA + NADH + H+ (R04737, EC 1.1.1.35). Catalysed by 3-hydroxyacyl-CoA dehydrogenase / enoyl-CoA hydratase / 3-hydroxybutyryl-CoA epimerase: fadJ; 3-hydroxyacyl-CoA dehydrogenase / enoyl-CoA hydratase / 3-hydroxybutyryl-CoA epimerase / enoyl-CoA isomerase: fadB.
(4) 3-Oxopalmitoyl-CoA <=> Tetradecanoyl-CoA + Acetyl-CoA. Tetradecanoyl-CoA + Acetyl-CoA <=> CoA + 3-Oxopalmitoyl-CoA (R03991, EC 2.3.1.16). Catalysed by acetyl-CoA acyltransferase: fadA (CH54_2851), fadI (CH54_3858).
(5) Tetradecanoyl-CoA <=> trans-Tetradec-2-enoyl-CoA. Tetradecanoyl-CoA + FAD <=> trans-Tetradec-2-enoyl-CoA + FADH2 (R03990, EC 1.3.99.-). Catalysed by acyl-CoA dehydrogenase: CH54_3579.
(6) trans-Tetradec-2-enoyl-CoA <=> (S)-3-Hydroxytetradecanoyl-CoA. (S)-3-Hydroxytetradecanoyl-CoA <=> trans-Tetradec-2-enoyl-CoA + H2O (R04740, EC 4.2.1.17). Catalysed by 3-hydroxyacyl-CoA dehydrogenase / enoyl-CoA hydratase / 3-hydroxybutyryl-CoA epimerase: fadJ; 3-hydroxyacyl-CoA dehydrogenase / enoyl-CoA hydratase / 3-hydroxybutyryl-CoA epimerase / enoyl-CoA isomerase: fadB.
(7) (S)-3-Hydroxytetradecanoyl-CoA <=> 3-Oxotetradecanoyl-CoA. (S)-3-Hydroxytetradecanoyl-CoA + NAD+ <=> 3-Oxotetradecanoyl-CoA + NADH (R04739, EC 1.1.1.35). Catalysed by 3-hydroxyacyl-CoA dehydrogenase / enoyl-CoA hydratase / 3-hydroxybutyryl-CoA epimerase: fadJ; 3-hydroxyacyl-CoA dehydrogenase / enoyl-CoA hydratase / 3-hydroxybutyryl-CoA epimerase / enoyl-CoA isomerase: fadB.
(8) 3-Oxotetradecanoyl-CoA <=> Lauroyl-CoA + Acetyl-CoA. Lauroyl-CoA + Acetyl-CoA <=> CoA + 3-Oxotetradecanoyl-CoA (R03858, EC 2.3.1.16). Catalysed by acetyl-CoA acyltransferase: fadA, fadI.
(9) Lauroyl-CoA <=> 2-trans-Dodecenoyl-CoA. Lauroyl-CoA + FAD <=> 2-trans-Dodecenoyl-CoA + FADH2 (R03857, EC 1.3.99.-). Catalysed by acyl-CoA dehydrogenase: CH54_3579.
(10) 2-trans-Dodecenoyl-CoA <=> (S)-3-Hydroxydodecanoyl-CoA. (S)-3-Hydroxydodecanoyl-CoA <=> 2-trans-Dodecenoyl-CoA + H2O (R04170, EC 4.2.1.17). Catalysed by 3-hydroxyacyl-CoA dehydrogenase / enoyl-CoA hydratase / 3-hydroxybutyryl-CoA epimerase: fadJ; 3-hydroxyacyl-CoA dehydrogenase / enoyl-CoA hydratase / 3-hydroxybutyryl-CoA epimerase / enoyl-CoA isomerase: fadB.
(11) (S)-3-Hydroxydodecanoyl-CoA <=> 3-Oxododecanoyl-CoA. (S)-3-Hydroxydodecanoyl-CoA + NAD+ <=> 3-Oxododecanoyl-CoA + NADH + H+ (R04741, EC 1.1.1.35). Catalysed by 3-hydroxyacyl-CoA dehydrogenase / enoyl-CoA hydratase / 3-hydroxybutyryl-CoA epimerase: fadJ; 3-hydroxyacyl-CoA dehydrogenase / enoyl-CoA hydratase / 3-hydroxybutyryl-CoA epimerase / enoyl-CoA isomerase: fadB.
(12) 3-Oxododecanoyl-CoA <=> Decanoyl-CoA + Acetyl-CoA. Decanoyl-CoA + Acetyl-CoA <=> CoA + 3-Oxododecanoyl-CoA (R04742, EC 2.3.1.16). Catalysed by acetyl-CoA acyltransferase: fadA, fadI.
(13) Decanoyl-CoA <=> trans-Dec-2-enoyl-CoA. Decanoyl-CoA + FAD <=> trans-Dec-2-enoyl-CoA + FADH2 (R04754, EC 1.3.99.-). Catalysed by acyl-CoA dehydrogenase: CH54_3579.
(14) trans-Dec-2-enoyl-CoA <=> (S)-Hydroxydecanoyl-CoA. (S)-Hydroxydecanoyl-CoA <=> trans-Dec-2-enoyl-CoA + H2O (R04744, EC 4.2.1.17). Catalysed by 3-hydroxyacyl-CoA dehydrogenase / enoyl-CoA hydratase / 3-hydroxybutyryl-CoA epimerase: fadJ; 3-hydroxyacyl-CoA dehydrogenase / enoyl-CoA hydratase / 3-hydroxybutyryl-CoA epimerase / enoyl-CoA isomerase: fadB.
(15) (S)-Hydroxydecanoyl-CoA <=> 3-Oxodecanoyl-CoA. Reaction R04743. No gene is listed for this step.
(16) 3-Oxodecanoyl-CoA <=> Octanoyl-CoA + Acetyl-CoA. Octanoyl-CoA + Acetyl-CoA <=> CoA + 3-Oxodecanoyl-CoA (R03778, EC 2.3.1.16). Catalysed by acetyl-CoA acyltransferase: fadA, fadI.
(17) Octanoyl-CoA <=> trans-Oct-2-enoyl-CoA. Octanoyl-CoA + FAD <=> trans-Oct-2-enoyl-CoA + FADH2 (R03777, EC 1.3.99.-). Catalysed by acyl-CoA dehydrogenase: CH54_3579.
(18) trans-Oct-2-enoyl-CoA <=> (S)-3-Hydroxyoctanoyl-CoA. (S)-3-Hydroxyoctanoyl-CoA <=> trans-Oct-2-enoyl-CoA + H2O (R04746, EC 4.2.1.17). Catalysed by 3-hydroxyacyl-CoA dehydrogenase / enoyl-CoA hydratase / 3-hydroxybutyryl-CoA epimerase: fadJ; 3-hydroxyacyl-CoA dehydrogenase / enoyl-CoA hydratase / 3-hydroxybutyryl-CoA epimerase / enoyl-CoA isomerase: fadB.
(19) (S)-3-Hydroxyoctanoyl-CoA <=> 3-Oxooctanoyl-CoA. (S)-3-Hydroxyoctanoyl-CoA + NAD+ <=> 3-Oxooctanoyl-CoA + NADH + H+ (R04745, EC 1.1.1.35). Catalysed by 3-hydroxyacyl-CoA dehydrogenase / enoyl-CoA hydratase / 3-hydroxybutyryl-CoA epimerase: fadJ; 3-hydroxyacyl-CoA dehydrogenase / enoyl-CoA hydratase / 3-hydroxybutyryl-CoA epimerase / enoyl-CoA isomerase: fadB.
(20) 3-Oxooctanoyl-CoA <=> Hexanoyl-CoA + Acetyl-CoA. Hexanoyl-CoA + Acetyl-CoA <=> CoA + 3-Oxooctanoyl-CoA (R04747, EC 2.3.1.16). Catalysed by acetyl-CoA acyltransferase: fadA, fadI.
(21) Hexanoyl-CoA <=> trans-Hex-2-enoyl-CoA. Hexanoyl-CoA + FAD <=> trans-Hex-2-enoyl-CoA + FADH2 (R04751, EC 1.3.99.-). Catalysed by acyl-CoA dehydrogenase: CH54_3579.
(22) trans-Hex-2-enoyl-CoA <=> (S)-Hydroxyhexanoyl-CoA. (S)-Hydroxyhexanoyl-CoA <=> trans-Hex-2-enoyl-CoA + H2O (R04749, EC 4.2.1.17). Catalysed by 3-hydroxyacyl-CoA dehydrogenase / enoyl-CoA hydratase / 3-hydroxybutyryl-CoA epimerase: fadJ; 3-hydroxyacyl-CoA dehydrogenase / enoyl-CoA hydratase / 3-hydroxybutyryl-CoA epimerase / enoyl-CoA isomerase: fadB.
(23) (S)-Hydroxyhexanoyl-CoA <=> 3-Oxohexanoyl-CoA. (S)-Hydroxyhexanoyl-CoA + NAD+ <=> 3-Oxohexanoyl-CoA + NADH + H+ (R04748, EC 1.1.1.35). Catalysed by 3-hydroxyacyl-CoA dehydrogenase / enoyl-CoA hydratase / 3-hydroxybutyryl-CoA epimerase: fadJ; 3-hydroxyacyl-CoA dehydrogenase / enoyl-CoA hydratase / 3-hydroxybutyryl-CoA epimerase / enoyl-CoA isomerase: fadB.
(24) 3-Oxohexanoyl-CoA <=> Butanoyl-CoA + Acetyl-CoA. Acetyl-CoA + Butanoyl-CoA <=> CoA + 3-Oxohexanoyl-CoA (R01177, EC 2.3.1.16). Catalysed by acetyl-CoA acyltransferase: fadA, fadI.
(25) Butanoyl-CoA <=> Crotonoyl-CoA. Butanoyl-CoA + FAD <=> FADH2 + Crotonoyl-CoA (R01175, EC 1.3.99.-). Catalysed by acyl-CoA dehydrogenase: CH54_3579.
(26) Crotonoyl-CoA <=> (S)-3-Hydroxybutanoyl-CoA. (S)-3-Hydroxybutanoyl-CoA <=> Crotonoyl-CoA + H2O (R03026, EC 4.2.1.17). Catalysed by 3-hydroxyacyl-CoA dehydrogenase / enoyl-CoA hydratase / 3-hydroxybutyryl-CoA epimerase: fadJ; 3-hydroxyacyl-CoA dehydrogenase / enoyl-CoA hydratase / 3-hydroxybutyryl-CoA epimerase / enoyl-CoA isomerase: fadB.
(27) (S)-3-Hydroxybutanoyl-CoA <=> Acetoacetyl-CoA. (S)-3-Hydroxybutanoyl-CoA + NAD+ <=> Acetoacetyl-CoA + NADH + H+ (R01975, EC 1.1.1.35). Catalysed by 3-hydroxyacyl-CoA dehydrogenase / enoyl-CoA hydratase / 3-hydroxybutyryl-CoA epimerase: fadJ; 3-hydroxyacyl-CoA dehydrogenase / enoyl-CoA hydratase / 3-hydroxybutyryl-CoA epimerase / enoyl-CoA isomerase: fadB.
(28) Acetoacetyl-CoA <=> Acetyl-CoA. 2 Acetyl-CoA <=> CoA + Acetoacetyl-CoA (R00238, EC 2.3.1.16). Catalysed by acetyl-CoA acyltransferase: fadA, fadI.

## Tetrahydrofolate biosynthesis, GTP => THF (module M00126, complete in this genome)
(1) GTP <=> Formamidopyrimidine nucleoside triphosphate. GTP + H2O <=> Formamidopyrimidine nucleoside triphosphate (R00428, EC 3.5.4.16). Catalysed by GTP cyclohydrolase IA: folE (CH54_1028).
(2) Formamidopyrimidine nucleoside triphosphate <=> 2,5-Diaminopyrimidine nucleoside triphosphate. Formamidopyrimidine nucleoside triphosphate + H2O <=> 2,5-Diaminopyrimidine nucleoside triphosphate + Formate (R05046, EC 3.5.4.16). Catalysed by GTP cyclohydrolase IA: folE.
(3) 2,5-Diaminopyrimidine nucleoside triphosphate <=> 2,5-Diamino-6-(5'-triphosphoryl-3',4'-trihydroxy-2'-oxopentyl)-amino-4-oxopyrimidine (R05048, EC 3.5.4.16). Catalysed by GTP cyclohydrolase IA: folE.
(4) 2,5-Diamino-6-(5'-triphosphoryl-3',4'-trihydroxy-2'-oxopentyl)-amino-4-oxopyrimidine <=> 7,8-Dihydroneopterin 3'-triphosphate. 7,8-Dihydroneopterin 3'-triphosphate + H2O <=> 2,5-Diamino-6-(5'-triphosphoryl-3',4'-trihydroxy-2'-oxopentyl)-amino-4-oxopyrimidine (R04639, EC 3.5.4.16). Catalysed by GTP cyclohydrolase IA: folE.
(5) 7,8-Dihydroneopterin 3'-triphosphate <=> Dihydroneopterin phosphate. 7,8-Dihydroneopterin 3'-triphosphate + H2O <=> Dihydroneopterin phosphate + Diphosphate (R04638, EC 3.6.1.67). Catalysed by dihydroneopterin triphosphate diphosphatase: CH54_625.
(6) Dihydroneopterin phosphate <=> 7,8-Dihydroneopterin. Reaction R04621. No gene is listed for this step.
  Alternative to steps 5-6: 7,8-Dihydroneopterin 3'-triphosphate <=> 7,8-Dihydroneopterin. 7,8-Dihydroneopterin 3'-triphosphate + 3 H2O <=> 7,8-Dihydroneopterin + 3 Orthophosphate (R04620, EC 3.1.3.1). Catalysed by alkaline phosphatase: CH54_388.
(7) 7,8-Dihydroneopterin <=> 6-(Hydroxymethyl)-7,8-dihydropterin. 7,8-Dihydroneopterin <=> Glycolaldehyde + 6-(Hydroxymethyl)-7,8-dihydropterin (R03504, EC 4.1.2.25). Catalysed by 7,8-dihydroneopterin aldolase/epimerase/oxygenase: folB (CH54_3108).
(8) 6-(Hydroxymethyl)-7,8-dihydropterin <=> 6-Hydroxymethyl-7,8-dihydropterin diphosphate. ATP + 6-(Hydroxymethyl)-7,8-dihydropterin <=> AMP + 6-Hydroxymethyl-7,8-dihydropterin diphosphate (R03503, EC 2.7.6.3). Catalysed by 2-amino-4-hydroxy-6-hydroxymethyldihydropteridine diphosphokinase: folK (CH54_1731).
(9) From the product of step 7: 6-(Hydroxymethyl)-7,8-dihydropterin <=> Dihydropteroate. 6-(Hydroxymethyl)-7,8-dihydropterin + 4-Aminobenzoate <=> Dihydropteroate + H2O (R03066, EC 2.5.1.15). Catalysed by dihydropteroate synthase: folP (CH54_1985).
(10) From the product of step 8: 6-Hydroxymethyl-7,8-dihydropterin diphosphate <=> Dihydropteroate. 6-Hydroxymethyl-7,8-dihydropterin diphosphate + 4-Aminobenzoate <=> Diphosphate + Dihydropteroate (R03067, EC 2.5.1.15). Catalysed by dihydropteroate synthase: folP.
(11) Dihydropteroate <=> Dihydrofolate. ATP + Dihydropteroate + L-Glutamate <=> ADP + Orthophosphate + Dihydrofolate (R02237, EC 6.3.2.12, 6.3.2.17). Catalysed by dihydrofolate synthase / folylpolyglutamate synthase: folC (CH54_3895).
(12) Dihydrofolate <=> Tetrahydrofolate. Tetrahydrofolate + NAD+ <=> Dihydrofolate + NADH + H+ (R00936, EC 1.5.1.3). Catalysed by dihydrofolate reductase: CH54_1822. Alternatively: Tetrahydrofolate + NADP+ <=> Dihydrofolate + NADPH + H+ (R00939, EC 1.5.1.3). Catalysed by dihydrofolate reductase: CH54_1822.

## De novo purine biosynthesis, PRPP + glutamine => IMP (module M00048, complete in this genome)
(1) 5-Phospho-alpha-D-ribose 1-diphosphate + L-Glutamine <=> 5-Phosphoribosylamine. 5-Phosphoribosylamine + Diphosphate + L-Glutamate <=> L-Glutamine + 5-Phospho-alpha-D-ribose 1-diphosphate + H2O (R01072, EC 2.4.2.14). Catalysed by amidophosphoribosyltransferase: purF (CH54_3899).
(2) 5-Phosphoribosylamine <=> 5'-Phosphoribosylglycinamide. ATP + 5-Phosphoribosylamine + Glycine <=> ADP + Orthophosphate + 5'-Phosphoribosylglycinamide (R04144, EC 6.3.4.13). Catalysed by phosphoribosylamine---glycine ligase: purD (CH54_2895).
(3) 5'-Phosphoribosylglycinamide <=> 5'-Phosphoribosyl-N-formylglycinamide. 10-Formyltetrahydrofolate + 5'-Phosphoribosylglycinamide <=> Tetrahydrofolate + 5'-Phosphoribosyl-N-formylglycinamide (R04325, EC 2.1.2.2). Catalysed by phosphoribosylglycinamide formyltransferase 1: purN (CH54_1355). Alternatively: Formate + ATP + 5'-Phosphoribosylglycinamide <=> ADP + Orthophosphate + 5'-Phosphoribosyl-N-formylglycinamide (R06974, EC 6.3.1.21). Catalysed by phosphoribosylglycinamide formyltransferase 2: purT (CH54_170).
(4) 5'-Phosphoribosyl-N-formylglycinamide <=> 2-(Formamido)-N1-(5'-phosphoribosyl)acetamidine. ATP + 5'-Phosphoribosyl-N-formylglycinamide + L-Glutamine + H2O <=> ADP + Orthophosphate + 2-(Formamido)-N1-(5'-phosphoribosyl)acetamidine + L-Glutamate (R04463, EC 6.3.5.3). Catalysed by phosphoribosylformylglycinamidine synthase: purL (CH54_1484).
(5) 2-(Formamido)-N1-(5'-phosphoribosyl)acetamidine <=> Aminoimidazole ribotide. ATP + 2-(Formamido)-N1-(5'-phosphoribosyl)acetamidine <=> ADP + Orthophosphate + Aminoimidazole ribotide (R04208, EC 6.3.3.1). Catalysed by phosphoribosylformylglycinamidine cyclo-ligase: purM (CH54_1354).
(6) Aminoimidazole ribotide <=> 5-Carboxyamino-1-(5-phospho-D-ribosyl)imidazole. ATP + Aminoimidazole ribotide + HCO3- <=> ADP + Orthophosphate + 5-Carboxyamino-1-(5-phospho-D-ribosyl)imidazole (R07404, EC 6.3.4.18). Catalysed by 5-(carboxyamino)imidazole ribonucleotide synthase: purK (CH54_3757).
(7) 5-Carboxyamino-1-(5-phospho-D-ribosyl)imidazole <=> 1-(5-Phospho-D-ribosyl)-5-amino-4-imidazolecarboxylate (R07405, EC 5.4.99.18). Catalysed by 5-(carboxyamino)imidazole ribonucleotide mutase: purE (CH54_3758).
(8) 1-(5-Phospho-D-ribosyl)-5-amino-4-imidazolecarboxylate <=> 1-(5'-Phosphoribosyl)-5-amino-4-(N-succinocarboxamide)-imidazole. ATP + 1-(5-Phospho-D-ribosyl)-5-amino-4-imidazolecarboxylate + L-Aspartate <=> ADP + Orthophosphate + 1-(5'-Phosphoribosyl)-5-amino-4-(N-succinocarboxamide)-imidazole (R04591, EC 6.3.2.6). Catalysed by phosphoribosylaminoimidazole-succinocarboxamide synthase: purC (CH54_1343).
(9) 1-(5'-Phosphoribosyl)-5-amino-4-(N-succinocarboxamide)-imidazole <=> 1-(5'-Phosphoribosyl)-5-amino-4-imidazolecarboxamide. 1-(5'-Phosphoribosyl)-5-amino-4-(N-succinocarboxamide)-imidazole <=> Fumarate + 1-(5'-Phosphoribosyl)-5-amino-4-imidazolecarboxamide (R04559, EC 4.3.2.2). Catalysed by adenylosuccinate lyase: purB (CH54_114).
(10) 1-(5'-Phosphoribosyl)-5-amino-4-imidazolecarboxamide <=> 1-(5'-Phosphoribosyl)-5-formamido-4-imidazolecarboxamide. 10-Formyltetrahydrofolate + 1-(5'-Phosphoribosyl)-5-amino-4-imidazolecarboxamide <=> Tetrahydrofolate + 1-(5'-Phosphoribosyl)-5-formamido-4-imidazolecarboxamide (R04560, EC 2.1.2.3). Catalysed by phosphoribosylaminoimidazolecarboxamide formyltransferase / IMP cyclohydrolase: purH (CH54_2896).
(11) 1-(5'-Phosphoribosyl)-5-formamido-4-imidazolecarboxamide <=> IMP. IMP + H2O <=> 1-(5'-Phosphoribosyl)-5-formamido-4-imidazolecarboxamide (R01127, EC 3.5.4.10). Catalysed by phosphoribosylaminoimidazolecarboxamide formyltransferase / IMP cyclohydrolase: purH.

## Pentose phosphate pathway (Pentose phosphate cycle) (module M00004, complete in this genome)
(1) beta-D-Glucose 6-phosphate <=> D-Glucono-1,5-lactone 6-phosphate. beta-D-Glucose 6-phosphate + NADP+ <=> D-Glucono-1,5-lactone 6-phosphate + NADPH + H+ (R02736, EC 1.1.1.363, 1.1.1.49). Catalysed by glucose-6-phosphate 1-dehydrogenase: zwf (CH54_612). Alternatively: beta-D-Glucose 6-phosphate + NAD+ <=> D-Glucono-1,5-lactone 6-phosphate + NADH + H+ (R10907, EC 1.1.1.363). Catalysed by glucose-6-phosphate 1-dehydrogenase: zwf.
(2) D-Glucono-1,5-lactone 6-phosphate <=> 6-Phospho-D-gluconate. D-Glucono-1,5-lactone 6-phosphate + H2O <=> 6-Phospho-D-gluconate (R02035, EC 3.1.1.31). Catalysed by 6-phosphogluconolactonase: CH54_1109, CH54_2997.
(3) 6-Phospho-D-gluconate <=> D-Ribulose 5-phosphate. 6-Phospho-D-gluconate + NADP+ <=> D-Ribulose 5-phosphate + CO2 + NADPH + H+ (R01528, EC 1.1.1.44). Catalysed by 6-phosphogluconate dehydrogenase: gnd (CH54_986). Alternatively: 6-Phospho-D-gluconate + NAD+ <=> D-Ribulose 5-phosphate + CO2 + NADH + H+ (R10221, EC 1.1.1.343). Catalysed by 6-phosphogluconate dehydrogenase: gnd.
(4) D-Ribulose 5-phosphate <=> D-Xylulose 5-phosphate (R01529, EC 5.1.3.1). Catalysed by ribulose-phosphate 3-epimerase: rpe (CH54_2302).
(5) From the product of step 3: D-Ribulose 5-phosphate <=> D-Ribose 5-phosphate. D-Ribose 5-phosphate <=> D-Ribulose 5-phosphate (R01056, EC 5.3.1.6). Catalysed by ribose 5-phosphate isomerase A: rpiA (CH54_3398).
(6) D-Ribose 5-phosphate + D-Xylulose 5-phosphate <=> Sedoheptulose 7-phosphate + D-Glyceraldehyde 3-phosphate. Sedoheptulose 7-phosphate + D-Glyceraldehyde 3-phosphate <=> D-Ribose 5-phosphate + D-Xylulose 5-phosphate (R01641, EC 2.2.1.1). Catalysed by transketolase: tkt (CH54_3389).
(7) Sedoheptulose 7-phosphate + D-Glyceraldehyde 3-phosphate <=> D-Erythrose 4-phosphate + D-Fructose 6-phosphate (R08575, EC 2.2.1.2). Catalysed by transaldolase: tal (CH54_1844).
(8) D-Erythrose 4-phosphate + D-Xylulose 5-phosphate <=> D-Fructose 6-phosphate + D-Glyceraldehyde 3-phosphate. D-Fructose 6-phosphate + D-Glyceraldehyde 3-phosphate <=> D-Erythrose 4-phosphate + D-Xylulose 5-phosphate (R01067, EC 2.2.1.1). Catalysed by transketolase: tkt.
(9) D-Fructose 6-phosphate <=> alpha-D-Glucose 6-phosphate. alpha-D-Glucose 6-phosphate <=> D-Fructose 6-phosphate (R13199, EC 5.3.1.9). Catalysed by glucose-6-phosphate isomerase: CH54_2915.
(10) alpha-D-Glucose 6-phosphate <=> beta-D-Glucose 6-phosphate (R02739, EC 5.1.3.15, 5.3.1.9). Catalysed by glucose-6-phosphate 1-epimerase: CH54_578; glucose-6-phosphate isomerase: CH54_2915.

## Citrate cycle (TCA cycle, Krebs cycle) (module M00009, complete in this genome)
(1) Acetyl-CoA + Oxaloacetate <=> Citrate. Citrate + CoA <=> Acetyl-CoA + H2O + Oxaloacetate (R00351, EC 2.3.3.1). Catalysed by citrate synthase: gltA (CH54_1152).
(2) Citrate <=> Isocitrate. Citrate <=> cis-Aconitate + H2O (R01325, EC 4.2.1.3). Catalysed by aconitate hydratase: acnA (CH54_493); aconitate hydratase 2 / 2-methylisocitrate dehydratase: acnB (CH54_1750). Then: Isocitrate <=> cis-Aconitate + H2O (R01900, EC 4.2.1.3). Catalysed by aconitate hydratase: acnA; aconitate hydratase 2 / 2-methylisocitrate dehydratase: acnB. Alternatively: Citrate <=> Isocitrate (R01324, EC 4.2.1.3). Catalysed by aconitate hydratase: acnA; aconitate hydratase 2 / 2-methylisocitrate dehydratase: acnB.
(3) Isocitrate <=> 2-Oxoglutarate. Isocitrate + NADP+ <=> Oxalosuccinate + NADPH + H+ (R01899, EC 1.1.1.42). Catalysed by isocitrate dehydrogenase: icd (CH54_119). Then: Oxalosuccinate <=> 2-Oxoglutarate + CO2 (R00268, EC 1.1.1.42). Catalysed by isocitrate dehydrogenase: icd. Alternatively: Isocitrate + NADP+ <=> 2-Oxoglutarate + CO2 + NADPH + H+ (R00267, EC 1.1.1.42). Catalysed by isocitrate dehydrogenase: icd.
(4) 2-Oxoglutarate + Enzyme N6-(lipoyl)lysine => [Dihydrolipoyllysine-residue succinyltransferase] S-succinyldihydrolipoyllysine. 2-Oxoglutarate + Thiamin diphosphate <=> 3-Carboxy-1-hydroxypropyl-ThPP + CO2 (R00621, EC 1.2.4.2). Catalysed by 2-oxoglutarate dehydrogenase E1 component: sucA (CH54_1147). Then: 3-Carboxy-1-hydroxypropyl-ThPP + Enzyme N6-(lipoyl)lysine <=> [Dihydrolipoyllysine-residue succinyltransferase] S-succinyldihydrolipoyllysine + Thiamin diphosphate (R03316, EC 1.2.4.2). Catalysed by 2-oxoglutarate dehydrogenase E1 component: sucA. Alternatively: 2-Oxoglutarate + Enzyme N6-(lipoyl)lysine <=> [Dihydrolipoyllysine-residue succinyltransferase] S-succinyldihydrolipoyllysine + CO2 (R01700, EC 1.2.4.2). Catalysed by 2-oxoglutarate dehydrogenase E1 component: sucA.
